butanol and isobutanol biosynthesis (engineered) in an organism or community that the file does not name
Subsystem of MAGs_co_8030 (ParkinsonLab/ChickenGIT_modeling), a genome-scale metabolic model of an organism or community that the file does not name. It holds 5 reactions and 3 genes.

1. pyruvate:thiamin diphosphate acetaldehydetransferase (decarboxylating), EC 2.2.1.6, 4.1.3.18
   Pyruvate + H+ + TPP -> CO2 + 2-Hydroxyethyl-ThPP  (cytosol)
   Genes: MAGs_co_8030_fna2_22432_20774

2. (2R,3S)-3-methylmalate:NAD+ oxidoreductase, EC 1.1.1.85
   NAD + D-erythro-3-Methylmalate -> CO2 + NADH + 2-Oxobutyrate  (cytosol)
   Genes: MAGs_co_8030_fna2_96835_95861

3. Glycerol:NAD+ oxidoreductase, EC 1.1.1.21, 1.1.1.139
   NAD + Glycerol <-> H+ + NADH + D-Glyceraldehyde  (cytosol)
   Genes: MAGs_co_8030_fna65_3209_2370

4. 3-Isopropylmalate:NAD+ oxidoreductase, EC 1.1.1.85
   NAD + 3-Isopropylmalate <-> H+ + NADH + 2-isopropyl-3-oxosuccinate  (cytosol)
   Genes: MAGs_co_8030_fna2_96835_95861

5. 3-isopropylmalate dehydrogenase, EC 1.1.1.85
   NAD + 3-Isopropylmalate -> CO2 + NADH + 4MOP  (cytosol)
   Genes: MAGs_co_8030_fna2_96835_95861